KBase model GCF_001190755.1: Ubiquinone and other terpenoid-quinone biosynthesis
Organism: Campylobacter ureolyticus RIGS 9880
11 reactions and 3 genes.
The model file names no subsystems; reactions are grouped by the subsystem or pathway that their identifiers have in BiGG, VMH, KEGG or MetaCyc, so a group may be only a fragment of its pathway.

1. L-Tyrosine:2-oxoglutarate aminotransferase, EC 2.6.1.1, 2.6.1.5, 2.6.1.57
   2-Oxoglutarate + L-Tyrosine <-> L-Glutamate + p-hydroxyphenylpyruvate  (cytosol)
   Genes: (CUREO_RS08220 and CUREO_RS03075) or CUREO_RS07275

2. (1R,6R)-6-hydroxy-2-succinylcyclohexa-2,4-diene-1-carboxylate hydrolyase (2-succinylbenzoate-forming), EC 4.2.1.113
   SHCHC -> H2O + Succinylbenzoate  (cytosol)

3. O-Succinylbenzoate:CoA ligase (AMP-forming), EC 6.2.1.26
   ATP + CoA + Succinylbenzoate -> PPi + AMP + H+ + Succinylbenzoyl-CoA  (cytosol)

4. O-Succinylbenzoyl-CoA 1,4-dihydroxy-2-naphthoate-lyase, EC 4.1.3.36
   Succinylbenzoyl-CoA -> CoA + 1-4-Dihydroxy-2-naphthoate  (cytosol)

5. rxn03397_c0, EC 2.1.1.201
   S-Adenosyl-L-methionine + 2-Octaprenyl-6-methoxy-1,4-benzoquinone -> S-Adenosyl-homocysteine + H+ + 2-Octaprenyl-3-methyl-6-methoxy-1,4-benzoquinone  (cytosol)

6. 2-Octaprenyl-3-methyl-6-methoxy-1,4-benzoquinone ,NADPH2:oxygen oxidoreductase, EC 1.14.13.-
   NADPH + O2 + H+ + 2-Octaprenyl-3-methyl-6-methoxy-1,4-benzoquinone -> H2O + NADP + 2-Octaprenyl-3-methyl-5-hydroxy-6-methoxy-1,4-benzoquinone  (cytosol)

7. 3-demethylubiquinone-9 3-o-methyltransferase, EC 2.1.1.64
   S-Adenosyl-L-methionine + 2-Octaprenyl-3-methyl-5-hydroxy-6-methoxy-1,4-benzoquinone -> S-Adenosyl-homocysteine + H+ + Ubiquinone-8  (cytosol)

8. all-trans-octaprenyl-diphosphate:4-hydroxybenzoate 3-octaprenyltransferase, EC 2.5.1.-, 2.5.1.39
   4-Hydroxybenzoate + Farnesylfarnesylgeraniol -> PPi + H+ + 3-Octaprenyl-4-hydroxybenzoate  (cytosol)

9. 3-octaprenyl-4-hydroxybenzoate carboxy-lyase, EC 4.1.1.-
   H+ + 3-Octaprenyl-4-hydroxybenzoate -> CO2 + 2-Octaprenylphenol  (cytosol)

10. Chorismate hydroxymutase, EC 5.4.4.2, 5.4.99.6
   Chorismate -> Isochorismate  (cytosol)

11. S-adenosyl-L-methionine:3-(all-trans-octaprenyl)benzene-1,2-diol 2-O-methyltransferase, EC 2.1.1.222
   S-Adenosyl-L-methionine + 2-Octaprenyl-6-hydroxyphenol -> S-Adenosyl-homocysteine + H+ + 2-Octaprenyl-6-methoxyphenol  (cytosol)